EMBL GEMs Propionibacterium acnes KPA171202: Oxidative Phosphorylation
Organism: Propionibacterium acnes KPA171202
17 reactions and 32 genes.
The model file names no subsystems; reactions are grouped by the subsystem or pathway that their identifiers have in BiGG, VMH, KEGG or MetaCyc, so a group may be only a fragment of its pathway.

1. Cytochrome oxidase bd (ubiquinol-8: 2 protons) (CYTBD)
   2 H+ [cytosol] + 0.5 O2 [cytosol] + Ubiquinol-8 [cytosol] -> H2O [cytosol] + Ubiquinone-8 [cytosol] + 2 H+ [extracellular space]
   Genes: WP_002517169.1 and WP_002517200.1 and WP_002517210.1 and WP_073883010.1

2. Glycerol-3-phosphate dehydrogenase (ubiquinone-8) (G3PD5)
   Glycerol 3-phosphate + Ubiquinone-8 -> Dihydroxyacetone phosphate + Ubiquinol-8  (cytosol)
   Genes: (WP_002516442.1 and WP_002516460.1) or (WP_002516442.1 and WP_002516460.1 and WP_002530895.1)

3. Glycerol-3-phosphate dehydrogenase (demethylmenaquinone-8) (G3PD7), EC 1.1.99.5
   2-Demethylmenaquinone 8 + Glycerol 3-phosphate -> 2-Demethylmenaquinol 8 + Dihydroxyacetone phosphate  (cytosol)
   Genes: (WP_002516442.1 and WP_002516460.1) or (WP_002516442.1 and WP_002516460.1 and WP_002530895.1)

4. L-Lactate dehydrogenase (ubiquinone) (L_LACD2), EC 1.1.2.3
   L-Lactate + Ubiquinone-8 -> Pyruvate + Ubiquinol-8  (cytosol)
   Genes: WP_002517151.1 and WP_002519934.1 and WP_002530811.1

5. Pyruvate oxidase (POX)
   H2O + Pyruvate + Ubiquinone-8 -> Acetate + CO2 + Ubiquinol-8  (cytosol)
   Genes: WP_002516994.1

6. NADH dehydrogenase (ubiquinone-8 ) (NADH5)
   H+ + NADH + Ubiquinone-8 -> NAD+ + Ubiquinol-8  (cytosol)
   Genes: WP_002515932.1

7. NAD transhydrogenase (NADTRHD), EC 1.6.1.3
   NAD+ + NADPH -> NADH + NADP+  (cytosol)
   Genes: WP_002523368.1 or (WP_002526195.1 and WP_002530926.1)

8. Nitrate reductase (Ubiquinol-8) (NO3R1)
   2 H+ [cytosol] + Nitrate [cytosol] + Ubiquinol-8 [cytosol] -> H2O [cytosol] + Nitrite [cytosol] + Ubiquinone-8 [cytosol] + 2 H+ [extracellular space]
   Genes: WP_002516689.1 and WP_002516742.1 and WP_002517328.1 and WP_002518800.1

9. QRr
   H+ + NADPH + Ubiquinone -> NADP+ + Ubiquinol  (cytosol)
   Genes: WP_002516373.1

10. NAD(P) transhydrogenase (THD2), EC 1.6.1.1
   NADH [cytosol] + NADP+ [cytosol] + 2 H+ [extracellular space] -> 2 H+ [cytosol] + NAD+ [cytosol] + NADPH [cytosol]
   Genes: WP_002526195.1 and WP_002530926.1

11. NAD(P) transhydrogenase (periplasm) (THD2pp), EC 1.6.1.1
   NADH [cytosol] + NADP+ [cytosol] + 2 H+ [periplasm] -> 2 H+ [cytosol] + NAD+ [cytosol] + NADPH [cytosol]
   Genes: WP_002526195.1 and WP_002530926.1

12. Thioredoxin reductase (NADPH) (TRDR), EC 1.8.1.9
   H+ + NADPH + Oxidized thioredoxin -> NADP+ + Reduced thioredoxin  (cytosol)
   Genes: WP_002513226.1 or WP_002515813.1 or WP_002519962.1 or WP_002531392.1 or WP_041444191.1

13. CYO1a
   2 H+ [cytosol] + 2 Ferricytochrome c [cytosol] + Ubiquinol [cytosol] -> 2 H+ [extracellular space] + 2 Ferrocytochrome c C42H53FeN8O6S2 [cytosol] + Ubiquinone [cytosol]
   Genes: WP_002520373.1 and WP_002530941.1 and WP_011183718.1

14. CYO1b
   0.5 O2 + 2 Ferrocytochrome c C42H53FeN8O6S2 -> H2O + 2 Ferricytochrome c  (cytosol)
   Genes: WP_002518277.1 and WP_002519151.1 and WP_002520375.1 and WP_002521394.1

15. Glycerol-3-phosphate dehydrogenase (menaquinone-8) (G3PD6)
   Glycerol 3-phosphate + Menaquinone 8 -> Dihydroxyacetone phosphate + Menaquinol 8  (cytosol)
   Genes: (WP_002516442.1 and WP_002516460.1) or (WP_002516442.1 and WP_002516460.1 and WP_002530895.1)

16. Nitrate reductase (Menaquinol-8) (NO3R2)
   2 H+ [cytosol] + Menaquinol 8 [cytosol] + Nitrate [cytosol] -> H2O [cytosol] + Menaquinone 8 [cytosol] + Nitrite [cytosol] + 2 H+ [extracellular space]
   Genes: WP_002516689.1 and WP_002516742.1 and WP_002517328.1 and WP_002518800.1

17. L-Lactate dehydrogenase (menaquinone) (L_LACD3), EC 1.1.2.3
   L-Lactate + Menaquinone 8 -> Menaquinol 8 + Pyruvate  (cytosol)
   Genes: WP_002517151.1 and WP_002519934.1 and WP_002530811.1

Genes: WP_002520373.1, WP_002530941.1, WP_011183718.1, WP_002518277.1, WP_002519151.1, WP_002520375.1, WP_002521394.1, WP_002517169.1, WP_002517200.1, WP_002517210.1, WP_073883010.1, WP_002516442.1, WP_002516460.1, WP_002530895.1, WP_002517151.1, WP_002519934.1, WP_002530811.1, WP_002515932.1, WP_002523368.1, WP_002526195.1, WP_002530926.1, WP_002516689.1, WP_002516742.1, WP_002517328.1, WP_002518800.1, WP_002516994.1, WP_002516373.1, WP_002513226.1, WP_002515813.1, WP_002519962.1, WP_002531392.1, WP_041444191.1